Beta-alanine metabolism in Staphylococcus aureus subsp aureus CIG1835
Subsystem of AGORA2 Staphylococcus aureus subsp aureus CIG1835, a genome-scale metabolic model of Staphylococcus aureus subsp aureus CIG1835, version 2.01. It holds 4 reactions and 3 genes.

- 4-Aminobutanal + H2O + NAD+ => 4-Aminobutanoate + 2 H+ + NADH in the cytosol. Aminobutyraldehyde Dehydrogenase (EC 1.2.1.-, 1.2.1.19, 1.2.1.3), encoded by DH60_RS16420 or DH60_RS15520.
- 4-Aminobutanal + H2O + NADP+ <=> 4-Aminobutanoate + 2 H+ + NADPH in the cytosol. 4-Aminobutyraldehyde:nad[c]+ oxidoreductase (EC 1.2.1.3), encoded by DH60_RS15520 or DH60_RS16420.
- L-aspartate + H+ => beta-alanine + CO2 in the cytosol. Aspartate 1-Decarboxylase (EC 4.1.1.11, 4.1.1.15), encoded by 931441.3.125.peg.
- beta-Aminopropion aldehyde + H2O + NAD+ => beta-alanine + 2 H+ + NADH in the cytosol. Beta-Aminopropion Aldehyde:NAD+ Oxidoreductase, encoded by DH60_RS16420 or DH60_RS15520.

Genes: DH60_RS16420, DH60_RS15520, 931441.3.125.peg